One subsystem of AGORA2 Blautia torques ERR2221100, a genome-scale metabolic model of Blautia torques ERR2221100, version 2.01: 28 reactions and 31 genes.

reaction | equation | compartment | EC | gene rule | PMID
6-phospho-beta-glucosidase | H2O + Salicin 6-phosphate -> 2-(Hydroxymethyl)phenol + D-Glucose 6-phosphate | cytosol | 3.2.1.86 | ERR2221100.contigs.RAST.CDS.1846 or ERR2221100.contigs.RAST.CDS.1498 or ERR2221100.contigs.RAST.CDS.1506 | -
alpha-D-Glucose 6-phosphate ketol-isomerase | D-Glucose 6-phosphate <-> beta-D-glucose 6-phosphate | cytosol | 5.3.1.9 | ERR2221100.contigs.RAST.CDS.2177 | -
beta-D-Glucose 6-phosphate ketol-isomerase | beta-D-glucose 6-phosphate <-> D-Fructose 6-phosphate | cytosol | 5.3.1.9 | ERR2221100.contigs.RAST.CDS.2177 | -
Phosphofructokinase | ATP + D-Fructose 6-phosphate -> ADP + D-Fructose 1,6-bisphosphate + H+ | cytosol | 2.7.1.11 | ERR2221100.contigs.RAST.CDS.2295 or ERR2221100.contigs.RAST.CDS.323 or ERR2221100.contigs.RAST.CDS.975 | -
Fructose-Bisphosphate Aldolase | D-Fructose 1,6-bisphosphate <-> Dihydroxyacetone phosphate + Glyceraldehyde 3-phosphate | cytosol | 4.1.2.13 | ERR2221100.contigs.RAST.CDS.1196 | -
Triose-Phosphate Isomerase | Dihydroxyacetone phosphate <-> Glyceraldehyde 3-phosphate | cytosol | 5.3.1.1 | ERR2221100.contigs.RAST.CDS.674 | -
Glyceraldehyde-3-Phosphate Dehydrogenase | Glyceraldehyde 3-phosphate + NAD+ + phosphate <-> 3-Phospho-D-glyceroyl phosphate + H+ + NADH | cytosol | 1.2.1.12, 1.2.1.59 | ERR2221100.contigs.RAST.CDS.676 | -
Acylphosphatase | 3-Phospho-D-glyceroyl phosphate + H2O -> 3-Phospho-D-glycerate + H+ + phosphate | cytosol | 3.6.1.7 | ERR2221100.contigs.RAST.CDS.739 | -
Phosphoglycerate Kinase | 3-Phospho-D-glycerate + ATP <-> 3-Phospho-D-glyceroyl phosphate + ADP | cytosol | 2.7.2.3 | ERR2221100.contigs.RAST.CDS.675 | -
Phosphoglycerate Mutase | D-Glycerate 2-phosphate <-> 3-Phospho-D-glycerate | cytosol | 5.4.2.1, 5.4.2.11, 5.4.2.12 | ERR2221100.contigs.RAST.CDS.671 | -
Fructose-Bisphosphatase | D-Fructose 1,6-bisphosphate + H2O -> D-Fructose 6-phosphate + phosphate | cytosol | 3.1.3.11 | ERR2221100.contigs.RAST.CDS.307 | -
Glucose-6-Phosphate Isomerase | D-Glucose 6-phosphate <-> D-Fructose 6-phosphate | cytosol | 5.3.1.9 | ERR2221100.contigs.RAST.CDS.2177 | -
Phosphoglucomutase | D-Glucose 1-phosphate <-> D-Glucose 6-phosphate | cytosol | 5.4.2.2, 5.4.2.5, 5.4.2.8 | - | -
Salicin 6 phosphate glucohydrolase | H2O + Salicin 6-phosphate -> 2-(Hydroxymethyl)phenol + beta-D-glucose 6-phosphate | cytosol | 3.2.1.86 | ERR2221100.contigs.RAST.CDS.1498 or ERR2221100.contigs.RAST.CDS.1846 or ERR2221100.contigs.RAST.CDS.1506 | -
Arbutin 6-phosphate glucohydrolase | Arbutin 6-phosphate + H2O -> D-Glucose 6-phosphate + Hydroquinone | cytosol | 3.2.1.86 | ERR2221100.contigs.RAST.CDS.1506 or ERR2221100.contigs.RAST.CDS.1846 or ERR2221100.contigs.RAST.CDS.1498 | -
Arbutin 6-phosphate glucohydrolase | Arbutin 6-phosphate + H2O -> beta-D-glucose 6-phosphate + Hydroquinone | cytosol | 3.2.1.86 | ERR2221100.contigs.RAST.CDS.1506 or ERR2221100.contigs.RAST.CDS.1846 or ERR2221100.contigs.RAST.CDS.1498 | -
alcohol dehydrogenase (ethanol) | Ethanol + NAD+ <-> Acetaldehyde + H+ + NADH | cytosol | 1.1.1.1, 1.1.1.71 | ERR2221100.contigs.RAST.CDS.1450 or ERR2221100.contigs.RAST.CDS.1780 or ERR2221100.contigs.RAST.CDS.1060 or ERR2221100.contigs.RAST.CDS.1921 | -
6-phospho-beta-glucosidase | 6-Phospho-beta-D-glucosyl-(1,4)-D-glucose + H2O -> D-Glucose 6-phosphate + D-glucose | cytosol | 3.2.1.86 | ERR2221100.contigs.RAST.CDS.1498 or ERR2221100.contigs.RAST.CDS.1846 or ERR2221100.contigs.RAST.CDS.1506 | -
aldose 1-epimerase (glucose), reversible | beta D-glucose <-> D-glucose | cytosol | 5.1.3.3 | ERR2221100.contigs.RAST.CDS.1635 | -
Hexokinase (D-Glucose:ATP) | ATP + D-glucose -> ADP + D-Glucose 6-phosphate + H+ | cytosol | 2.7.1.1, 2.7.1.2 | ERR2221100.contigs.RAST.CDS.1111 | -
Enolase | D-Glycerate 2-phosphate <-> H2O + Phosphoenolpyruvate | cytosol | 4.2.1.11 | ERR2221100.contigs.RAST.CDS.1645 or ERR2221100.contigs.RAST.CDS.751 | -
Pyruvate Kinase | ADP + H+ + Phosphoenolpyruvate -> ATP + Pyruvate | cytosol | 2.7.1.40 | ERR2221100.contigs.RAST.CDS.2273 | -
L-Lactate Dehydrogenase | L-lactate + NAD+ <-> H+ + NADH + Pyruvate | cytosol | 1.1.1.27 | ERR2221100.contigs.RAST.CDS.370 | -
Pyruvate,phosphate dikinase. | ATP + phosphate + Pyruvate -> AMP + H+ + Phosphoenolpyruvate + Diphosphate | cytosol | 2.7.9.1 | ERR2221100.contigs.RAST.CDS.57 | -
fructose-1-phosphate kinase | ATP + D-Fructose 1-phosphate -> ADP + D-Fructose 1,6-bisphosphate + H+ | cytosol | 2.7.1.56 | (ERR2221100.contigs.RAST.CDS.747 or ERR2221100.contigs.RAST.CDS.1681) and unknown gene | -
glucose-1-phosphate adenylyltransferase | ATP + D-Glucose 1-phosphate + H+ -> ADP alpha-D-glucoside(2-) + Diphosphate | cytosol | 2.7.7.27 | ERR2221100.contigs.RAST.CDS.1778 and (ERR2221100.contigs.RAST.CDS.636 or ERR2221100.contigs.RAST.CDS.637 or ERR2221100.contigs.RAST.CDS.1779) | -
ATPD-glucose 6-phosphotransferase | ATP + beta D-glucose -> ADP + beta-D-glucose 6-phosphate + H+ | cytosol | 2.7.1.1 | ERR2221100.contigs.RAST.CDS.1111 | -
Phosphofructokinase | ATP + D-Tagatose 6-phosphate -> ADP + H+ + D-Tagatose 1,6-biphosphate | cytosol | 2.7.1.11 | (unknown gene and (ERR2221100.contigs.RAST.CDS.1681 or ERR2221100.contigs.RAST.CDS.747)) or (ERR2221100.contigs.RAST.CDS.975 or ERR2221100.contigs.RAST.CDS.2295 or ERR2221100.contigs.RAST.CDS.323) | -

Genes: ERR2221100.contigs.RAST.CDS.1846, ERR2221100.contigs.RAST.CDS.1498, ERR2221100.contigs.RAST.CDS.1506, ERR2221100.contigs.RAST.CDS.739, ERR2221100.contigs.RAST.CDS.1450, ERR2221100.contigs.RAST.CDS.1780, ERR2221100.contigs.RAST.CDS.1060, ERR2221100.contigs.RAST.CDS.1921, ERR2221100.contigs.RAST.CDS.1645, ERR2221100.contigs.RAST.CDS.751, ERR2221100.contigs.RAST.CDS.1196, ERR2221100.contigs.RAST.CDS.307, ERR2221100.contigs.RAST.CDS.747, ERR2221100.contigs.RAST.CDS.1681, ERR2221100.contigs.RAST.CDS.2177, ERR2221100.contigs.RAST.CDS.1635, ERR2221100.contigs.RAST.CDS.676, ERR2221100.contigs.RAST.CDS.1778, ERR2221100.contigs.RAST.CDS.636, ERR2221100.contigs.RAST.CDS.637, ERR2221100.contigs.RAST.CDS.1779, ERR2221100.contigs.RAST.CDS.1111, ERR2221100.contigs.RAST.CDS.370, ERR2221100.contigs.RAST.CDS.2295, ERR2221100.contigs.RAST.CDS.323, ERR2221100.contigs.RAST.CDS.975, ERR2221100.contigs.RAST.CDS.675, ERR2221100.contigs.RAST.CDS.671, ERR2221100.contigs.RAST.CDS.57, ERR2221100.contigs.RAST.CDS.2273, ERR2221100.contigs.RAST.CDS.674

Subsystem: Glycolysis/gluconeogenesis